Nitrogen cycle - Gallionella capsiferriformans
KEGG pathway gca01310
Organism: Gallionella capsiferriformans (Prokaryotes > Bacteria > Betaproteobacteria > Gallionella)
Derived from the reference map by orthology, which does not show that the pathway is active here.
Class: Pathway map

This map is essentially the same as map00910 Nitrogen metabolism, but an emphasis here is how chemical compounds are transformed as a biogeochemical cycle and how different microorganisms are involved in specific transformation processes represented by KEGG module M numbers. They include: nitrogen fixation of converting atmospheric nitrogen to ammonia by diazotrophs, such as Rhizobium and Klebsiella, nitrification or oxidation of ammonia to nitrite and nitrate by denitrifying bacteria, such as Nitrosospira, denitrification or reduction of nitrate ultimately to molecular nitrogen by denitrifying bacteria, such as Pseudomonas, dissimilatory nitrate reduction from nitrate to ammonia by many bacteria including Enterobacteria, and annamox or anaerobic ammonium oxidation for conversion of nitrite and ammonium ion directly to molecular nitrogen by certain Planctomycetota. In the nitrogen cycle, eukaryotes are involved only in the energy-consuming assimilatory nitrate reduction. More details of organism groups responsible for each transformation step can be viewed from Taxonomy mapping.

Reactions:
* Nitric oxide => Nitrous oxide. 2 Nitric oxide + 2 Ferrocytochrome c + 2 H+ <=> Nitrous oxide + 2 Ferricytochrome c + H2O (R00294, EC 1.7.2.5). Catalysed by nitric oxide reductase subunit C: Galf_0768, Galf_2473; nitric oxide reductase subunit B: Galf_0769, Galf_2472.
